Fructose and mannose metabolism in Enterococcus faecium VAN 219
Subsystem of AGORA2 Enterococcus faecium VAN 219, a genome-scale metabolic model of Enterococcus faecium VAN 219, version 2.01. It holds 12 reactions and 13 genes.

reaction | equation | compartment | EC | gene rule | PMID
D-Fructose 1-Phosphate D-Glyceraldehyde-3-Phosphate-Lyase | D-Fructose 1-phosphate ⇌ Dihydroxyacetone phosphate + D-Glyceraldehyde | cytosol | 4.1.2.13 | SKQ_RS04655 or SKQ_RS15655 or SKQ_RS08720 | -
Rhamnulose-1-phosphate aldolase | L-Rhamnulose 1-phosphate ⇌ Dihydroxyacetone phosphate + (S)-lactaldehyde | cytosol | 4.1.2.19 | SKQ_RS04240 | -
Hexokinase (D-Mannose:ATP) | ATP + D-Mannose → ADP + proton + D-Mannose 6-phosphate | cytosol | 2.7.1.1, 2.7.1.7 | - | -
Mannose-6-Phosphate Isomerase | D-Mannose 6-phosphate ⇌ D-Fructose 6-phosphate | cytosol | 5.3.1.8 | SKQ_RS06600 or SKQ_RS08540 | -
D-Fructose-6-phosphate D-erythrose-4-phosphate-lyase | D-Fructose 6-phosphate + hydrogenphosphate → Acetyl phosphate + D-Erythrose 4-phosphate + Water | cytosol | 4.1.2.22 | SKQ_RS10850 | -
mannitol-1-phosphate 5-dehydrogenase | D-Mannitol 1-phosphate + Nicotinamide adenine dinucleotide ⇌ D-Fructose 6-phosphate + proton + Nicotinamide adenine dinucleotide - reduced | cytosol | 1.1.1.17 | SKQ_RS06640 | -
sorbitol-6-phosphate dehydrogenase | Nicotinamide adenine dinucleotide + D-Sorbitol 6-phosphate ⇌ D-Fructose 6-phosphate + proton + Nicotinamide adenine dinucleotide - reduced | cytosol | 1.1.1.140 | SKQ_RS12015 | -
Phosphomannomutase | D-Mannose 1-phosphate ⇌ D-Mannose 6-phosphate | cytosol | 5.4.2.8 | SKQ_RS08205 | -
Hexokinase (D-Fructose:ATP) | ATP + D-Fructose → ADP + D-Fructose 6-phosphate + proton | cytosol | 2.7.1.1, 2.7.1.4 | - | -
Alpha-galactosidase (EC 3.2.1.22) | Water + mannotriose (beta-1,4) ⇌ D-Galactose + Melibiose | cytosol | 3.2.1.22 | SKQ_RS11185 | -
L-rhamnose isomerase | L-Rhamnose ⇌ L-Rhamnulose | cytosol | 5.3.1.14 | SKQ_RS04235 | -
rhamnulokinase | ATP + L-Rhamnulose → ADP + proton + L-Rhamnulose 1-phosphate | cytosol | 2.7.1.5 | SKQ_RS04230 | -

Genes: SKQ_RS10850, SKQ_RS04655, SKQ_RS15655, SKQ_RS08720, SKQ_RS06640, SKQ_RS06600, SKQ_RS08540, SKQ_RS11185, SKQ_RS08205, SKQ_RS04235, SKQ_RS04230, SKQ_RS04240, SKQ_RS12015